A KEGG organism pathway
Organism: Xanthomonas hydrangeae (Prokaryotes > Bacteria > other Gammaproteobacteria > Xanthomonas) (part 3 of 3)
Derived from the reference map by orthology, which does not show that the pathway is active here.

[Further reactions]
  S-Adenosylmethioninamine + Putrescine <=> Spermidine. S-Adenosylmethioninamine + Putrescine <=> 5'-Methylthioadenosine + Spermidine (R01920, EC 2.5.1.16). Catalysed by spermidine synthase: speE_1 (LMG31886_27300), speE_2 (LMG31886_40600).
  sn-Glycerol 3-phosphate <=> Glycerone phosphate. sn-Glycerol 3-phosphate + NAD+ <=> Glycerone phosphate + NADH + H+ (R00842, EC 1.1.1.94). Catalysed by glycerol-3-phosphate dehydrogenase (NAD(P)+): gpsA (LMG31886_02400).
  sn-Glycerol 3-phosphate <=> Glycerone phosphate. sn-Glycerol 3-phosphate + NADP+ <=> Glycerone phosphate + NADPH + H+ (R00844, EC 1.1.1.94). Catalysed by glycerol-3-phosphate dehydrogenase (NAD(P)+): gpsA.
  sn-Glycerol 3-phosphate <=> Glycerone phosphate. sn-Glycerol 3-phosphate + FAD <=> Glycerone phosphate + FADH2 (R00848, EC 1.1.5.3). Catalysed by glycerol-3-phosphate dehydrogenase: eryB (LMG31886_04050).
  sn-Glycerol 3-phosphate <=> 1-Acyl-sn-glycerol 3-phosphate. sn-Glycerol 3-phosphate + Acyl-CoA <=> 1-Acyl-sn-glycerol 3-phosphate + CoA (R00851, EC 2.3.1.15). Catalysed by glycerol-3-phosphate O-acyltransferase: plsB (LMG31886_43640).
  D-Ribulose 5-phosphate <=> D-Xylulose 5-phosphate (R01529, EC 5.1.3.1). Catalysed by ribulose-phosphate 3-epimerase: rpe (LMG31886_05200).
  2-Polyprenyl-6-methoxyphenol <=> 2-Polyprenyl-6-methoxy-1,4-benzoquinone. 2-Polyprenyl-6-methoxyphenol + Oxygen <=> 2-Polyprenyl-6-methoxy-1,4-benzoquinone + H2O (R08773, EC 1.14.13.-). Catalysed by 2-octaprenyl-6-methoxyphenol hydroxylase: ubiH.
  2-Polyprenyl-6-methoxy-1,4-benzoquinone <=> 2-Polyprenyl-3-methyl-6-methoxy-1,4-benzoquinone. 2-Polyprenyl-6-methoxy-1,4-benzoquinone + S-Adenosyl-L-methionine <=> 2-Polyprenyl-3-methyl-6-methoxy-1,4-benzoquinone + S-Adenosyl-L-homocysteine (R08774). Catalysed by demethylmenaquinone methyltransferase / 2-methoxy-6-polyprenyl-1,4-benzoquinol methylase: ubiE.
  2-Polyprenyl-3-methyl-6-methoxy-1,4-benzoquinone <=> 2-Polyprenyl-3-methyl-5-hydroxy-6-methoxy-1,4-benzoquinone. 2-Polyprenyl-3-methyl-6-methoxy-1,4-benzoquinone + Reduced acceptor + Oxygen <=> 2-Polyprenyl-3-methyl-5-hydroxy-6-methoxy-1,4-benzoquinone + Acceptor + H2O (R08775, EC 1.14.13.-). Catalysed by 3-demethoxyubiquinol 3-hydroxylase: ubiI; 3-demethoxyubiquinol 3-hydroxylase: COQ7.
  D-Fructose 6-phosphate <=> D-Fructose 1,6-bisphosphate. ATP + D-Fructose 6-phosphate <=> ADP + D-Fructose 1,6-bisphosphate (R00756, EC 2.7.1.11). Catalysed by ATP-dependent phosphofructokinase / diphosphate-dependent phosphofructokinase: pfp (LMG31886_09370).
  D-Fructose 1,6-bisphosphate <=> Glycerone phosphate + D-Glyceraldehyde 3-phosphate (R01068, EC 4.1.2.13). Catalysed by fructose-bisphosphate aldolase, class I: fda (LMG31886_10410).
  D-Glyceraldehyde 3-phosphate <=> Glycerone phosphate (R01015, EC 5.3.1.1). Catalysed by triosephosphate isomerase (TIM): tpiA (LMG31886_16390).
  D-Glyceraldehyde 3-phosphate <=> 3-Phospho-D-glyceroyl phosphate. D-Glyceraldehyde 3-phosphate + Orthophosphate + NAD+ <=> 3-Phospho-D-glyceroyl phosphate + NADH + H+ (R01061, EC 1.2.1.12). Catalysed by glyceraldehyde 3-phosphate dehydrogenase (phosphorylating): gapA (LMG31886_10340).
  D-Glyceraldehyde 3-phosphate + D-Fructose 6-phosphate <=> D-Erythrose 4-phosphate + D-Xylulose 5-phosphate. D-Fructose 6-phosphate + D-Glyceraldehyde 3-phosphate <=> D-Erythrose 4-phosphate + D-Xylulose 5-phosphate (R01067, EC 2.2.1.1). Catalysed by transketolase: tktA (LMG31886_10090).
  D-Glyceraldehyde 3-phosphate + Sedoheptulose 7-phosphate <=> D-Xylulose 5-phosphate + D-Ribose 5-phosphate. Sedoheptulose 7-phosphate + D-Glyceraldehyde 3-phosphate <=> D-Ribose 5-phosphate + D-Xylulose 5-phosphate (R01641, EC 2.2.1.1). Catalysed by transketolase: tktA.
  D-Ribose 5-phosphate <=> 5-Phospho-alpha-D-ribose 1-diphosphate. ATP + D-Ribose 5-phosphate <=> AMP + 5-Phospho-alpha-D-ribose 1-diphosphate (R01049, EC 2.7.6.1). Catalysed by ribose-phosphate pyrophosphokinase: prs (LMG31886_33970).
  D-Ribose 5-phosphate <=> D-Ribulose 5-phosphate (R01056, EC 5.3.1.6). Catalysed by ribose 5-phosphate isomerase A: rpiA (LMG31886_09670); ribose 5-phosphate isomerase B: LMG31886_01860.
  D-Glyceraldehyde 3-phosphate + Sedoheptulose 7-phosphate <=> D-Erythrose 4-phosphate + D-Fructose 6-phosphate. Sedoheptulose 7-phosphate + D-Glyceraldehyde 3-phosphate <=> D-Erythrose 4-phosphate + D-Fructose 6-phosphate (R08575, EC 2.2.1.2). Catalysed by transaldolase: tal (LMG31886_34380).
  D-Fructose 6-phosphate <=> D-Fructose 1,6-bisphosphate. D-Fructose 1,6-bisphosphate + H2O <=> D-Fructose 6-phosphate + Orthophosphate (R00762, EC 3.1.3.11). Catalysed by fructose-1,6-bisphosphatase I: fbp (LMG31886_01000).
  D-Fructose 6-phosphate <=> D-Fructose 1,6-bisphosphate. Diphosphate + D-Fructose 6-phosphate <=> Orthophosphate + D-Fructose 1,6-bisphosphate (R00764, EC 2.7.1.90). Catalysed by ATP-dependent phosphofructokinase / diphosphate-dependent phosphofructokinase: pfp.
  L-2-Aminoadipate <=> 2-Oxoadipate. L-2-Aminoadipate + 2-Oxoglutarate <=> 2-Oxoadipate + L-Glutamate (R01939, EC 2.6.1.39). Catalysed by 2-aminoadipate transaminase: lysN_2.
  2-Oxoadipate <=> Glutaryl-CoA. 2-Oxoadipate + CoA + NAD+ <=> Glutaryl-CoA + CO2 + NADH + H+ (R01933, EC 1.2.1.-). Catalysed by dihydrolipoyl dehydrogenase: lpd, sthA; 2-oxoglutarate dehydrogenase E2 component (dihydrolipoamide succinyltransferase): sucB.
  Glutaryl-CoA <=> Crotonoyl-CoA. Glutaryl-CoA + Electron-transferring flavoprotein <=> Crotonoyl-CoA + Reduced electron-transferring flavoprotein + CO2 (R02488, EC 1.3.8.6). Catalysed by glutaryl-CoA dehydrogenase: bcd_2 (LMG31886_28360).
  Indole <=> L-Tryptophan. L-Serine + Indole <=> L-Tryptophan + H2O (R00674, EC 4.2.1.20). Catalysed by tryptophan synthase alpha chain: trpA; tryptophan synthase beta chain: trpB.
  S-Adenosyl-L-methionine <=> S-Adenosylmethioninamine. S-Adenosyl-L-methionine + H+ <=> S-Adenosylmethioninamine + CO2 (R00178, EC 4.1.1.50). Catalysed by S-adenosylmethionine decarboxylase: speD (LMG31886_05660).
  Shikimate <=> 3-Dehydroshikimate. Shikimate + PQQ <=> 3-Dehydroshikimate + PQQH2 (R02415, EC 1.1.5.8). Catalysed by quinate dehydrogenase (quinone): quiA_2 (LMG31886_31330).
  L-Arginine <=> Urea + L-Ornithine. L-Arginine + H2O <=> L-Ornithine + Urea (R00551, EC 3.5.3.1). Catalysed by arginase: LMG31886_10940, rocF (LMG31886_41150).
  L-Arginine <=> Agmatine. L-Arginine <=> Agmatine + CO2 (R00566, EC 4.1.1.19). Catalysed by arginine decarboxylase: speA (LMG31886_40590).
  Prephenate <=> 3-(4-Hydroxyphenyl)pyruvate. Prephenate + NAD+ <=> 3-(4-Hydroxyphenyl)pyruvate + CO2 + NADH + H+ (R01728, EC 1.3.1.12). Catalysed by prephenate dehydrogenase: LMG31886_28040.
  Isocitrate <=> 2-Oxoglutarate. Isocitrate + NAD+ <=> 2-Oxoglutarate + CO2 + NADH + H+ (R00709, EC 1.1.1.41). Catalysed by isocitrate dehydrogenase (NAD+): hicd (LMG31886_33000).
  Isocitrate <=> Oxalosuccinate. Isocitrate + NADP+ <=> Oxalosuccinate + NADPH + H+ (R01899, EC 1.1.1.42). Catalysed by isocitrate dehydrogenase: icd (LMG31886_39770).
  Oxalosuccinate <=> 2-Oxoglutarate. Oxalosuccinate <=> 2-Oxoglutarate + CO2 (R00268, EC 1.1.1.42). Catalysed by isocitrate dehydrogenase: icd.
  (S)-Malate <=> Fumarate. (S)-Malate <=> Fumarate + H2O (R01082, EC 4.2.1.2). Catalysed by fumarate hydratase, class I: fumA (LMG31886_28500); fumarate hydratase, class II: fumC (LMG31886_27870).
  D-Glucose 1-phosphate <=> alpha-D-Glucose 6-phosphate (R00959, EC 5.4.2.2). Catalysed by phosphomannomutase / phosphoglucomutase: algC, glmM_2.
  alpha-D-Glucose 6-phosphate <=> beta-D-Glucose 6-phosphate (R02739, EC 5.1.3.15, 5.3.1.9). Catalysed by glucose-6-phosphate 1-epimerase: LMG31886_43930; glucose-6-phosphate isomerase: pgi (LMG31886_25190).
  beta-D-Glucose 6-phosphate <=> D-Glucono-1,5-lactone 6-phosphate. beta-D-Glucose 6-phosphate + NADP+ <=> D-Glucono-1,5-lactone 6-phosphate + NADPH + H+ (R02736, EC 1.1.1.363, 1.1.1.49). Catalysed by glucose-6-phosphate 1-dehydrogenase: zwf_1 (LMG31886_20270), zwf_2 (LMG31886_42040).
  D-Glucono-1,5-lactone 6-phosphate <=> 6-Phospho-D-gluconate. D-Glucono-1,5-lactone 6-phosphate + H2O <=> 6-Phospho-D-gluconate (R02035, EC 3.1.1.31). Catalysed by 6-phosphogluconolactonase: pgl (LMG31886_20250).
  6-Phospho-D-gluconate <=> D-Ribulose 5-phosphate. 6-Phospho-D-gluconate + NADP+ <=> D-Ribulose 5-phosphate + CO2 + NADPH + H+ (R01528, EC 1.1.1.44). Catalysed by 6-phosphogluconate dehydrogenase: LMG31886_07970.
  6-Phospho-D-gluconate <=> D-Ribulose 5-phosphate. 6-Phospho-D-gluconate + NAD+ <=> D-Ribulose 5-phosphate + CO2 + NADH + H+ (R10221, EC 1.1.1.343). Catalysed by 6-phosphogluconate dehydrogenase: LMG31886_07970.
  beta-D-Glucose 6-phosphate <=> D-Glucono-1,5-lactone 6-phosphate. beta-D-Glucose 6-phosphate + NAD+ <=> D-Glucono-1,5-lactone 6-phosphate + NADH + H+ (R10907, EC 1.1.1.363). Catalysed by glucose-6-phosphate 1-dehydrogenase: zwf_1, zwf_2.
  alpha-D-Glucose 6-phosphate <=> beta-D-Fructose 6-phosphate (R02740, EC 5.3.1.9). Catalysed by glucose-6-phosphate isomerase: pgi.
  alpha-D-Glucose 6-phosphate <=> D-Fructose 6-phosphate (R13199, EC 5.3.1.9). Catalysed by glucose-6-phosphate isomerase: pgi.
  D-Glucose 1-phosphate <=> D-Glucose 6-phosphate (R08639, EC 5.4.2.2). Catalysed by phosphomannomutase / phosphoglucomutase: algC, glmM_2.
  D-Glucose 6-phosphate <=> D-Glucose. ATP + D-Glucose <=> ADP + D-Glucose 6-phosphate (R00299, EC 2.7.1.2). Catalysed by glucokinase: glk_1 (LMG31886_12290), glk_2 (LMG31886_12780), glk_3 (LMG31886_20260).
  D-Glucono-1,5-lactone <=> D-Gluconic acid. D-Glucono-1,5-lactone + H2O <=> D-Gluconic acid (R01519, EC 3.1.1.17). Catalysed by gluconolactonase: gnl (LMG31886_43440).
  D-Gluconic acid <=> 6-Phospho-D-gluconate. ATP + D-Gluconic acid <=> ADP + 6-Phospho-D-gluconate (R01737, EC 2.7.1.12). Catalysed by gluconokinase: LMG31886_43020.
  D-Glucose <=> D-Glucono-1,5-lactone. D-Glucose + Ubiquinone <=> D-Glucono-1,5-lactone + Ubiquinol (R06620, EC 1.1.5.2). Catalysed by quinoprotein glucose dehydrogenase: gcd (LMG31886_11460), sldA (LMG31886_27040).
  D-Glucose 6-phosphate <=> D-Fructose 6-phosphate (R00771, EC 5.3.1.9). Catalysed by glucose-6-phosphate isomerase: pgi.
  1D-myo-Inositol 3-phosphate <=> myo-Inositol. 1D-myo-Inositol 3-phosphate + H2O <=> myo-Inositol + Orthophosphate (R01187, EC 3.1.3.25). Catalysed by myo-inositol-1(or 4)-monophosphatase: suhB (LMG31886_18940).
  Starch <=> D-Glucose 1-phosphate. Starch + Orthophosphate <=> Amylose + D-Glucose 1-phosphate (R02111, EC 2.4.1.1). Catalysed by 4-alpha-glucanotransferase: malQ (LMG31886_04710).
  Starch <=> Maltose + Dextrin. Starch <=> Dextrin + Maltose (R02112, EC 3.2.1.1). Catalysed by maltose alpha-D-glucosyltransferase / alpha-amylase: LMG31886_01680.
  Maltodextrin <=> Maltose. Maltodextrin + H2O <=> Maltose (R11262, EC 3.2.1.1). Catalysed by maltose alpha-D-glucosyltransferase / alpha-amylase: LMG31886_01680.
  alpha,alpha-Trehalose <=> D-Glucose. alpha,alpha-Trehalose + H2O <=> 2 D-Glucose (R00010, EC 3.2.1.28). Catalysed by alpha,alpha-trehalase: treA (LMG31886_07170).
  L-Homoserine <=> O-Succinyl-L-homoserine. Succinyl-CoA + L-Homoserine <=> CoA + O-Succinyl-L-homoserine (R01777, EC 2.3.1.46). Catalysed by homoserine O-acetyltransferase/O-succinyltransferase: metXS (LMG31886_13080), LMG31886_19430.
  O-Succinyl-L-homoserine <=> Succinate + L-Cystathionine. O-Succinyl-L-homoserine + L-Cysteine <=> L-Cystathionine + Succinate (R03260, EC 2.5.1.48). Catalysed by cystathionine gamma-synthase: metB (LMG31886_13090).
  Succinate <=> Succinyl-CoA. ATP + Succinate + CoA <=> ADP + Orthophosphate + Succinyl-CoA (R00405, EC 6.2.1.5). Catalysed by succinyl-CoA synthetase alpha subunit: sucD (LMG31886_11320); succinyl-CoA synthetase beta subunit: sucC (LMG31886_11310).
  Succinate <=> Fumarate. Quinone + Succinate <=> Hydroquinone + Fumarate (R02164, EC 1.3.5.1). Catalysed by succinate dehydrogenase flavoprotein subunit: sdhA (LMG31886_20330); succinate dehydrogenase iron-sulfur subunit: sdhB (LMG31886_20350); succinate dehydrogenase cytochrome b subunit: sdhC (LMG31886_20310); succinate dehydrogenase membrane anchor subunit: LMG31886_20320.
  Succinate <=> Succinyl-CoA. Succinyl-CoA + Acetate <=> Acetyl-CoA + Succinate (R10343, EC 2.8.3.18). Catalysed by succinyl-CoA:acetate CoA-transferase: LMG31886_06310.
  L-Threonine <=> Glycine. L-Threonine <=> Glycine + Acetaldehyde (R00751, EC 4.1.2.48). Catalysed by threonine aldolase: ltaE (LMG31886_05240).
  L-Threonine <=> 2-Oxobutanoate. L-Threonine <=> 2-Oxobutanoate + Ammonia (R00996, EC 4.3.1.19). Catalysed by threonine dehydratase: thadh, LMG31886_09160.
  beta-Citronellol <=> (R)-(+)-Citronellal. beta-Citronellol + NAD+ <=> (R)-(+)-Citronellal + NADH + H+ (R10125, EC 1.1.1.-). Catalysed by citronellol/citronellal dehydrogenase: hcaB_2 (LMG31886_09460).
  Penicillin <=> 6-Aminopenicillanate. Penicillin + H2O <=> Carboxylate + 6-Aminopenicillanate (R02170, EC 3.5.1.11). Catalysed by penicillin G amidase: quiP (LMG31886_00450), acyII (LMG31886_28730).
  Penicillin <=> Penicilloic acid. Penicillin + H2O <=> Penicilloic acid (R06363, EC 3.5.2.6). Catalysed by beta-lactamase class A: bla (LMG31886_11870).
  Fe-coproporphyrin III <=> Coproporphyrin III. Fe-coproporphyrin III + 2 H+ <=> Coproporphyrin III + Fe2+ (R11329, EC 4.99.1.9). Catalysed by protoporphyrin/coproporphyrin ferrochelatase: hemH.
  Aminofructose 6-phosphate <=> Iminoerythrose 4-phosphate. Aminofructose 6-phosphate + D-Ribose 5-phosphate <=> Iminoerythrose 4-phosphate + Sedoheptulose 7-phosphate (R06590, EC 2.2.1.1). Catalysed by transketolase: tktA.
  AMP <=> ADP. ATP + AMP <=> 2 ADP (R00127, EC 2.7.4.3). Catalysed by adenylate kinase: adk (LMG31886_09380).
  IMP <=> 1-(5'-Phosphoribosyl)-5-formamido-4-imidazolecarboxamide. IMP + H2O <=> 1-(5'-Phosphoribosyl)-5-formamido-4-imidazolecarboxamide (R01127, EC 3.5.4.10). Catalysed by phosphoribosylaminoimidazolecarboxamide formyltransferase / IMP cyclohydrolase: purH (LMG31886_05920).
  IMP <=> Xanthosine 5'-phosphate. IMP + NAD+ + H2O <=> Xanthosine 5'-phosphate + NADH + H+ (R01130, EC 1.1.1.205). Catalysed by IMP dehydrogenase: guaB (LMG31886_19870).
  Xanthosine 5'-phosphate <=> Xanthine. Xanthosine 5'-phosphate + Diphosphate <=> Xanthine + 5-Phospho-alpha-D-ribose 1-diphosphate (R02142, EC 2.4.2.8). Catalysed by hypoxanthine phosphoribosyltransferase: hpt (LMG31886_29910).
  Xanthosine 5'-phosphate <=> Xanthosine. Xanthosine 5'-phosphate + H2O <=> Xanthosine + Orthophosphate (R02719, EC 3.1.3.5). Catalysed by 5'-nucleotidase: LMG31886_27310; 5'/3'-nucleotidase: surE (LMG31886_25840).
  L-Asparagine <=> L-Aspartate. L-Asparagine + H2O <=> L-Aspartate + Ammonia (R00485, EC 3.5.1.1). Catalysed by L-asparaginase: LMG31886_34130; L-asparaginase / beta-aspartyl-peptidase: iaaA (LMG31886_02700).
  Sulfate <=> Adenylyl sulfate. ATP + Sulfate <=> Diphosphate + Adenylyl sulfate (R00529, EC 2.7.7.4). Catalysed by bifunctional enzyme CysN/CysC: cysNC (LMG31886_10560); sulfate adenylyltransferase subunit 2: cysD (LMG31886_10550).
  L-Asparagine <=> L-Aspartate. ATP + L-Aspartate + L-Glutamine + H2O <=> AMP + Diphosphate + L-Asparagine + L-Glutamate (R00578, EC 6.3.5.4). Catalysed by asparagine synthase (glutamine-hydrolysing): LMG31886_06860, asnB_1 (LMG31886_28330), asnB_2 (LMG31886_28760).
  N-Acetylornithine <=> L-Ornithine. N-Acetylornithine + H2O <=> Acetate + L-Ornithine (R00669, EC 3.5.1.16). Catalysed by acetylornithine deacetylase: argE' (LMG31886_19250).
  Ethanol <=> Acetaldehyde. Ethanol + NADP+ <=> Acetaldehyde + NADPH + H+ (R00746, EC 1.1.1.2). Catalysed by alcohol dehydrogenase (NADP+): yahK (LMG31886_00310).
  Ethanol <=> Acetaldehyde. Ethanol + NAD+ <=> Acetaldehyde + NADH + H+ (R00754, EC 1.1.1.1). Catalysed by S-(hydroxymethyl)glutathione dehydrogenase / alcohol dehydrogenase: frmA_1 (LMG31886_07680), frmA_2 (LMG31886_08560).
  5-Phosphoribosylamine <=> 5-Phospho-alpha-D-ribose 1-diphosphate. 5-Phosphoribosylamine + Diphosphate + L-Glutamate <=> L-Glutamine + 5-Phospho-alpha-D-ribose 1-diphosphate + H2O (R01072, EC 2.4.2.14). Catalysed by amidophosphoribosyltransferase: purF (LMG31886_33140).
  L-Leucine <=> 4-Methyl-2-oxopentanoate. L-Leucine + H2O + NAD+ <=> 4-Methyl-2-oxopentanoate + Ammonia + NADH + H+ (R01088, EC 1.4.1.9). Catalysed by leucine dehydrogenase: ldh.
  L-Leucine <=> 4-Methyl-2-oxopentanoate. L-Leucine + 2-Oxoglutarate <=> 4-Methyl-2-oxopentanoate + L-Glutamate (R01090, EC 2.6.1.42). Catalysed by branched-chain amino acid aminotransferase: ilvE.
  Butanoyl-CoA <=> Crotonoyl-CoA. Butanoyl-CoA + NAD+ <=> Crotonoyl-CoA + NADH + H+ (R01171, EC 1.3.1.44). Catalysed by enoyl-[acyl-carrier protein] reductase / trans-2-enoyl-CoA reductase (NAD+): fabV (LMG31886_01270).
  alpha-D-Glucose <=> beta-D-Glucose (R01602, EC 5.1.3.3). Catalysed by aldose 1-epimerase: galM (LMG31886_30420).
  beta-D-Glucose <=> beta-D-Glucose 6-phosphate. ATP + beta-D-Glucose <=> ADP + beta-D-Glucose 6-phosphate (R01600, EC 2.7.1.2). Catalysed by glucokinase: glk_1, glk_2, glk_3.
  alpha-D-Glucose <=> alpha-D-Glucose 6-phosphate. ATP + alpha-D-Glucose <=> ADP + alpha-D-Glucose 6-phosphate (R01786, EC 2.7.1.2). Catalysed by glucokinase: glk_1, glk_2, glk_3.
  (S)-3-Hydroxybutanoyl-CoA <=> Acetoacetyl-CoA. (S)-3-Hydroxybutanoyl-CoA + NAD+ <=> Acetoacetyl-CoA + NADH + H+ (R01975, EC 1.1.1.35). Catalysed by 3-hydroxyacyl-CoA dehydrogenase / enoyl-CoA hydratase / 3-hydroxybutyryl-CoA epimerase: fadJ (LMG31886_30080).
  N-Acetylornithine <=> N-Acetyl-L-glutamate 5-semialdehyde. N-Acetylornithine + 2-Oxoglutarate <=> N-Acetyl-L-glutamate 5-semialdehyde + L-Glutamate (R02283, EC 2.6.1.11). Catalysed by acetylornithine/N-succinyldiaminopimelate aminotransferase: aruC (LMG31886_09520).
  Prunasin <=> Mandelonitrile. Prunasin + H2O <=> Mandelonitrile + D-Glucose (R02558, EC 3.2.1.21). Catalysed by beta-glucosidase: xyl3A_1, LMG31886_25140, bglB, LMG31886_31520, LMG31886_40070, xyl3A_2.
  Tropine <=> Tropinone. Tropine + NADP+ <=> Tropinone + NADPH + H+ (R02832, EC 1.1.1.206). Catalysed by tropinone reductase I: fabG_6 (LMG31886_39500).
  Prunasin <=> Amygdalin. Prunasin + D-Glucose <=> Amygdalin + H2O (R02985, EC 3.2.1.21). Catalysed by beta-glucosidase: xyl3A_1, LMG31886_25140, bglB, LMG31886_31520, LMG31886_40070, xyl3A_2.
  (S)-3-Hydroxybutanoyl-CoA <=> Crotonoyl-CoA. (S)-3-Hydroxybutanoyl-CoA <=> Crotonoyl-CoA + H2O (R03026, EC 4.2.1.150, 4.2.1.17). Catalysed by short-chain-enoyl-CoA hydratase: crt_1 (LMG31886_27440); 3-hydroxyacyl-CoA dehydrogenase / enoyl-CoA hydratase / 3-hydroxybutyryl-CoA epimerase: fadJ.
  Links (S)-2-Methylbutanoyl-CoA and CoA. (S)-2-Methylbutanoyl-CoA + Enzyme N6-(dihydrolipoyl)lysine <=> CoA + [Dihydrolipoyllysine-residue (2-methylpropanoyl)transferase] S-(2-methylbutanoyl)dihydrolipoyllysine (R03174, EC 2.3.1.168). Catalysed by 2-oxoisovalerate dehydrogenase E2 component (dihydrolipoyl transacylase): pdhC (LMG31886_04900).
  5-Phosphoribosylamine <=> 5'-Phosphoribosylglycinamide. ATP + 5-Phosphoribosylamine + Glycine <=> ADP + Orthophosphate + 5'-Phosphoribosylglycinamide (R04144, EC 6.3.4.13). Catalysed by phosphoribosylamine---glycine ligase: purD (LMG31886_05910).
  5'-Phosphoribosylglycinamide <=> 5'-Phosphoribosyl-N-formylglycinamide. 10-Formyltetrahydrofolate + 5'-Phosphoribosylglycinamide <=> Tetrahydrofolate + 5'-Phosphoribosyl-N-formylglycinamide (R04325, EC 2.1.2.2). Catalysed by phosphoribosylglycinamide formyltransferase 1: purN (LMG31886_13950).
  5'-Phosphoribosyl-N-formylglycinamide <=> 2-(Formamido)-N1-(5'-phosphoribosyl)acetamidine. ATP + 5'-Phosphoribosyl-N-formylglycinamide + L-Glutamine + H2O <=> ADP + Orthophosphate + 2-(Formamido)-N1-(5'-phosphoribosyl)acetamidine + L-Glutamate (R04463, EC 6.3.5.3). Catalysed by phosphoribosylformylglycinamidine synthase: purL (LMG31886_36350).
  2-(Formamido)-N1-(5'-phosphoribosyl)acetamidine <=> Aminoimidazole ribotide. ATP + 2-(Formamido)-N1-(5'-phosphoribosyl)acetamidine <=> ADP + Orthophosphate + Aminoimidazole ribotide (R04208, EC 6.3.3.1). Catalysed by phosphoribosylformylglycinamidine cyclo-ligase: purM (LMG31886_13970).
  Aminoimidazole ribotide <=> 5-Carboxyamino-1-(5-phospho-D-ribosyl)imidazole. ATP + Aminoimidazole ribotide + HCO3- <=> ADP + Orthophosphate + 5-Carboxyamino-1-(5-phospho-D-ribosyl)imidazole (R07404, EC 6.3.4.18). Catalysed by 5-(carboxyamino)imidazole ribonucleotide synthase: purK (LMG31886_16680).
  5-Carboxyamino-1-(5-phospho-D-ribosyl)imidazole <=> 1-(5-Phospho-D-ribosyl)-5-amino-4-imidazolecarboxylate (R07405, EC 5.4.99.18). Catalysed by 5-(carboxyamino)imidazole ribonucleotide mutase: purE (LMG31886_16670).
  1-(5-Phospho-D-ribosyl)-5-amino-4-imidazolecarboxylate <=> 1-(5'-Phosphoribosyl)-5-amino-4-(N-succinocarboxamide)-imidazole. ATP + 1-(5-Phospho-D-ribosyl)-5-amino-4-imidazolecarboxylate + L-Aspartate <=> ADP + Orthophosphate + 1-(5'-Phosphoribosyl)-5-amino-4-(N-succinocarboxamide)-imidazole (R04591, EC 6.3.2.6). Catalysed by phosphoribosylaminoimidazole-succinocarboxamide synthase: purC (LMG31886_05170).
  1-(5'-Phosphoribosyl)-5-amino-4-(N-succinocarboxamide)-imidazole <=> 1-(5'-Phosphoribosyl)-5-amino-4-imidazolecarboxamide. 1-(5'-Phosphoribosyl)-5-amino-4-(N-succinocarboxamide)-imidazole <=> Fumarate + 1-(5'-Phosphoribosyl)-5-amino-4-imidazolecarboxamide (R04559, EC 4.3.2.2). Catalysed by adenylosuccinate lyase: purB (LMG31886_27890).
  1-(5'-Phosphoribosyl)-5-amino-4-imidazolecarboxamide <=> 1-(5'-Phosphoribosyl)-5-formamido-4-imidazolecarboxamide. 10-Formyltetrahydrofolate + 1-(5'-Phosphoribosyl)-5-amino-4-imidazolecarboxamide <=> Tetrahydrofolate + 1-(5'-Phosphoribosyl)-5-formamido-4-imidazolecarboxamide (R04560, EC 2.1.2.3). Catalysed by phosphoribosylaminoimidazolecarboxamide formyltransferase / IMP cyclohydrolase: purH.
  5'-Phosphoribosylglycinamide <=> 5'-Phosphoribosyl-N-formylglycinamide. Formate + ATP + 5'-Phosphoribosylglycinamide <=> ADP + Orthophosphate + 5'-Phosphoribosyl-N-formylglycinamide (R06974, EC 6.3.1.21). Catalysed by phosphoribosylglycinamide formyltransferase 2: purT (LMG31886_30970).
  (2S,3S)-3-Hydroxy-2-methylbutanoyl-CoA <=> 2-Methylacetoacetyl-CoA. (2S,3S)-3-Hydroxy-2-methylbutanoyl-CoA + NAD+ <=> 2-Methylacetoacetyl-CoA + NADH + H+ (R04203, EC 1.1.1.35). Catalysed by 3-hydroxyacyl-CoA dehydrogenase / enoyl-CoA hydratase / 3-hydroxybutyryl-CoA epimerase: fadJ.
  (2S,3S)-3-Hydroxy-2-methylbutanoyl-CoA <=> 2-Methylbut-2-enoyl-CoA. (2S,3S)-3-Hydroxy-2-methylbutanoyl-CoA <=> 2-Methylbut-2-enoyl-CoA + H2O (R04204, EC 4.2.1.17). Catalysed by 3-hydroxyacyl-CoA dehydrogenase / enoyl-CoA hydratase / 3-hydroxybutyryl-CoA epimerase: fadJ.
  2-Octaprenyl-6-methoxy-1,4-benzoquinone <=> 2-Octaprenyl-3-methyl-6-methoxy-1,4-benzoquinone. 2-Octaprenyl-6-methoxy-1,4-benzoquinone + S-Adenosyl-L-methionine <=> 2-Octaprenyl-3-methyl-6-methoxy-1,4-benzoquinone + S-Adenosyl-L-homocysteine (R04990). Catalysed by demethylmenaquinone methyltransferase / 2-methoxy-6-polyprenyl-1,4-benzoquinol methylase: ubiE.
  2-Octaprenyl-3-methyl-5-hydroxy-6-methoxy-1,4-benzoquinone <=> Ubiquinone-8. 2-Octaprenyl-3-methyl-5-hydroxy-6-methoxy-1,4-benzoquinone + S-Adenosyl-L-methionine <=> Ubiquinone-8 + S-Adenosyl-L-homocysteine (R05614, EC 2.1.1.64). Catalysed by 2-polyprenyl-6-hydroxyphenyl methylase / 3-demethylubiquinone-9 3-methyltransferase: ubiG.
  3,5-Dihydroxy-phenylglycine <=> 3,5-Dihydroxyphenylglyoxylate. 3,5-Dihydroxy-phenylglycine + 2-Oxoglutarate <=> 3,5-Dihydroxyphenylglyoxylate + L-Glutamate (R06634, EC 2.6.1.103). Catalysed by (S)-3,5-dihydroxyphenylglycine transaminase: hpgT.
  UDP-glucose <=> D-Glucose 1-phosphate. UTP + D-Glucose 1-phosphate <=> Diphosphate + UDP-glucose (R00289, EC 2.7.7.9). Catalysed by UTP--glucose-1-phosphate uridylyltransferase: gtaB (LMG31886_19830).
  D-Fructose <=> D-Fructose 6-phosphate. ATP + D-Fructose <=> ADP + D-Fructose 6-phosphate (R00760, EC 2.7.1.4). Catalysed by fructokinase: scrK (LMG31886_27700).
  Sucrose <=> D-Fructose. Sucrose + H2O <=> D-Fructose + D-Glucose (R00801, EC 3.2.1.20). Catalysed by alpha-glucosidase: LMG31886_10640.
  UDP-glucose <=> alpha,alpha'-Trehalose 6-phosphate. UDP-glucose + alpha-D-Glucose 6-phosphate <=> UDP + alpha,alpha'-Trehalose 6-phosphate (R02737, EC 2.4.1.15). Catalysed by trehalose 6-phosphate synthase: otsA (LMG31886_11470).
  alpha,alpha'-Trehalose 6-phosphate <=> alpha,alpha-Trehalose. alpha,alpha'-Trehalose 6-phosphate + H2O <=> alpha,alpha-Trehalose + Orthophosphate (R02778, EC 3.1.3.12). Catalysed by trehalose 6-phosphate phosphatase: otsB (LMG31886_11490).
  (S)-3-Methyl-2-oxopentanoic acid + Enzyme N6-(lipoyl)lysine <=> [Dihydrolipoyllysine-residue (2-methylpropanoyl)transferase] S-(2-methylbutanoyl)dihydrolipoyllysine + CO2 (R04225, EC 1.2.4.4). Catalysed by 2-oxoisovalerate dehydrogenase E1 component subunit alpha: pdhA (LMG31886_04930); 2-oxoisovalerate dehydrogenase E1 component subunit beta: pdhB (LMG31886_04920).
  Enzyme N6-(dihydrolipoyl)lysine + NAD+ <=> Enzyme N6-(lipoyl)lysine + NADH + H+ (R07618, EC 1.8.1.4). Catalysed by dihydrolipoyl dehydrogenase: lpd, sthA.

[Other genes on the map]
  LMG31886_19720: N-carbamoyl-D-amino acid hydrolase [K12251; EC 3.5.1.53]

The pathway described above: Biosynthesis of secondary metabolites - Xanthomonas hydrangeae
KEGG pathway xhd01110

[Modules complete in this genome]
  Valine/isoleucine biosynthesis, pyruvate => valine / 2-oxobutanoate => isoleucine (M00019)
  Shikimate pathway, phosphoenolpyruvate + erythrose-4P => chorismate (M00022)
  Tryptophan biosynthesis, chorismate => tryptophan (M00023)
  Phenylalanine biosynthesis, chorismate => phenylpyruvate => phenylalanine (M00024)
  Riboflavin biosynthesis, plants and bacteria, GTP => riboflavin/FMN/FAD (M00125)
  Histidine biosynthesis, PRPP => histidine (M00026)
  Glyoxylate cycle (M00012)
  Pantothenate biosynthesis, valine/L-aspartate => pantothenate (M00119)
  Threonine biosynthesis, aspartate => homoserine => threonine (M00018)
  Heme biosynthesis, plants and bacteria, glutamate => heme (M00121)
  Leucine biosynthesis, 2-oxoisovalerate => 2-oxoisocaproate (M00432)
  Siroheme biosynthesis, glutamyl-tRNA => siroheme (M00846)
  dTDP-L-Rha biosynthesis, Glc-1P => dTDP-L-Rha (M00793)

[Related pathways]
  Glycolysis / Gluconeogenesis; Citrate cycle (TCA cycle); Pentose phosphate pathway; Ascorbate and aldarate metabolism; Ubiquinone and other terpenoid-quinone biosynthesis; Arginine biosynthesis; Purine metabolism; Alanine, aspartate and glutamate metabolism; Glycine, serine and threonine metabolism; Monobactam biosynthesis; Cysteine and methionine metabolism; Valine, leucine and isoleucine degradation; Valine, leucine and isoleucine biosynthesis; Lysine biosynthesis; Penicillin and cephalosporin biosynthesis; Carbapenem biosynthesis; Histidine metabolism; Tryptophan metabolism; Phenylalanine, tyrosine and tryptophan biosynthesis; Novobiocin biosynthesis; Cyanoamino acid metabolism; Starch and sucrose metabolism; Streptomycin biosynthesis; Polyketide sugar unit biosynthesis; Acarbose and validamycin biosynthesis; Glycerophospholipid metabolism; alpha-Linolenic acid metabolism; Glyoxylate and dicarboxylate metabolism; Butanoate metabolism; Riboflavin metabolism; Pantothenate and CoA biosynthesis; Porphyrin metabolism; Terpenoid backbone biosynthesis; Biosynthesis of various alkaloids; Biosynthesis of various plant secondary metabolites; Biosynthesis of siderophore group nonribosomal peptides; Biosynthesis of vancomycin group antibiotics
